One subsystem of 1124_or_mb1_mdr_rdr_dp_mb2_lib_bz_fix (JorgeAEP/JorgeEspejel_MasterThesis), a genome-scale metabolic model of an organism or community that the file does not name: 3 reactions and 4 genes.
The model file names no subsystems; reactions are grouped by the subsystem or pathway that their identifiers have in BiGG, VMH, KEGG or MetaCyc, so a group may be only a fragment of its pathway.

1. B-ketoacyl synthetase (octadecanoate), EC 2.3.1.41
   Acetyl-CoA + 23 H+ + 8 Malonyl CoA + 16 NADPH -> 8 CO2 + 9 CoA + 7 H2O + 16 NADP+ + Octadecanoate (n-C18:0)  (cytosol)
   Genes: (NDLJNA_01541 and NDLJNA_02135 and NDLJNA_04582) or (NDLJNA_01541 and NDLJNA_02135 and NDLJNA_03034 and NDLJNA_04582)
   MetaNetX MNXR100911

2. B-ketoacyl synthetase (n-C18:1)
   Acetyl-CoA + 22 H+ + 8 Malonyl CoA + 15 NADPH -> 8 CO2 + 9 CoA + 7 H2O + 15 NADP+ + Octadecenoate (n-C18:1)  (cytosol)
   Genes: (NDLJNA_01541 and NDLJNA_02135 and NDLJNA_04582) or (NDLJNA_01541 and NDLJNA_02135 and NDLJNA_03034 and NDLJNA_04582)
   MetaNetX MNXR100915

3. B-ketoacyl synthetase (n-C16:1)
   Acetyl-CoA + 19 H+ + 7 Malonyl CoA + 13 NADPH -> 7 CO2 + 8 CoA + 6 H2O + Hexadecenoate (n-C16:1) + 13 NADP+  (cytosol)
   Genes: (NDLJNA_01541 and NDLJNA_02135 and NDLJNA_04582) or (NDLJNA_01541 and NDLJNA_02135 and NDLJNA_03034 and NDLJNA_04582)
   MetaNetX MNXR100923

Subsystem: Fatty acid synthesis